Alanine and Aspartate Metabolism in an organism or community that the file does not name
Subsystem of nonGapfilledEcoliModel (Tjmoutinho/CANYUNs), a genome-scale metabolic model of an organism or community that the file does not name. It holds 9 reactions and 14 genes.
The model file names no subsystems; reactions are grouped by the subsystem or pathway that their identifiers have in BiGG, VMH, KEGG or MetaCyc, so a group may be only a fragment of its pathway.

reaction | equation | compartment | EC | gene rule | PMID
Alanine racemase | L-Alanine ⇌ D-Alanine | cytosol | 5.1.1.1 | fig_511145_12_peg_1235_b1190_VBIEscCol129921_1235_ or fig_511145_12_peg_4171_b4053_VBIEscCol129921_4171_ | -
D-Amino acid dehydrogenase | D-Alanine + FAD + H2O → FADH2 + Ammonium + Pyruvate | cytosol | 1.4.99.1 | fig_511145_12_peg_1234_b1189_VBIEscCol129921_1234_ | -
L-alanine transaminase | 2-Oxoglutarate + L-Alanine ⇌ L-Glutamate + Pyruvate | cytosol | 2.6.1.2 | fig_511145_12_peg_2384_b2290_VBIEscCol129921_2384_ or fig_511145_12_peg_2477_b2379_VBIEscCol129921_2477_ or fig_511145_12_peg_4487_b4340_VBIEscCol129921_4487_ | -
Aspartate transaminase | 2-Oxoglutarate + L-Aspartate ⇌ L-Glutamate + Oxaloacetate | cytosol | 2.6.1.1 | fig_511145_12_peg_4487_b4340_VBIEscCol129921_4487_ or fig_511145_12_peg_629_b0600_VBIEscCol129921_0629_ or fig_511145_12_peg_959_b0928_VBIEscCol129921_0959_ | -
L-asparaginase | L-Asparagine + H2O → L-Aspartate + Ammonium | periplasm | 3.5.1.1, 3.5.1.38, 3.5.5.4 | fig_511145_12_peg_3051_b2957_VBIEscCol129921_3051_ | -
L-asparaginase | L-Asparagine + H2O → L-Aspartate + Ammonium | cytosol | 3.5.1.1, 3.5.1.38, 3.5.5.4 | fig_511145_12_peg_1840_b1767_VBIEscCol129921_1840_ or fig_511145_12_peg_3051_b2957_VBIEscCol129921_3051_ or fig_511145_12_peg_855_b0828_VBIEscCol129921_0855_ | -
Asparagine synthase (glutamine-hydrolysing) | L-Aspartate + ATP + L-Glutamine + H2O → AMP + L-Asparagine + L-Glutamate + H+ + Diphosphate | cytosol | 6.3.5.4 | fig_511145_12_peg_697_b0674_VBIEscCol129921_0697_ | -
Asparagine synthetase | L-Aspartate + ATP + Ammonium → AMP + L-Asparagine + H+ + Diphosphate | cytosol | 6.3.1.1, 6.3.5.4 | fig_511145_12_peg_3869_b3744_VBIEscCol129921_3869_ | -
L-aspartase | L-Aspartate → Fumarate + Ammonium | cytosol | 4.3.1.1 | fig_511145_12_peg_4270_b4139_VBIEscCol129921_4270_ | -

Genes: fig_511145_12_peg_1235_b1190_VBIEscCol129921_1235_, fig_511145_12_peg_4171_b4053_VBIEscCol129921_4171_, fig_511145_12_peg_2384_b2290_VBIEscCol129921_2384_, fig_511145_12_peg_2477_b2379_VBIEscCol129921_2477_, fig_511145_12_peg_4487_b4340_VBIEscCol129921_4487_, fig_511145_12_peg_1840_b1767_VBIEscCol129921_1840_, fig_511145_12_peg_3051_b2957_VBIEscCol129921_3051_, fig_511145_12_peg_855_b0828_VBIEscCol129921_0855_, fig_511145_12_peg_697_b0674_VBIEscCol129921_0697_, fig_511145_12_peg_3869_b3744_VBIEscCol129921_3869_, fig_511145_12_peg_4270_b4139_VBIEscCol129921_4270_, fig_511145_12_peg_629_b0600_VBIEscCol129921_0629_, fig_511145_12_peg_959_b0928_VBIEscCol129921_0959_, fig_511145_12_peg_1234_b1189_VBIEscCol129921_1234_